One subsystem of GCF_964249565.1 (pascalaldo/bigg_models_data), a genome-scale metabolic model of an organism or community that the file does not name: 6 reactions and 5 genes.
The model file names no subsystems; reactions are grouped by the subsystem or pathway that their identifiers have in BiGG, VMH, KEGG or MetaCyc, so a group may be only a fragment of its pathway.

- D-Galactose 6-phosphate <=> D-Tagatose 6-phosphate in the cytosol. Galactose-6-phosphate isomerase, encoded by CLOINNGCF_964249565_16890.
- CTP + D-Tagatose 6-phosphate => CDP + H+ + D-Tagatose 1,6-biphosphate in the cytosol. CT6PT, encoded by CLOINNGCF_964249565_16165.
- ITP + D-Tagatose 6-phosphate => H+ + IDP + D-Tagatose 1,6-biphosphate in the cytosol. IT6PT, encoded by CLOINNGCF_964249565_14890.
- D-Tagatose 6-phosphate + UTP => H+ + D-Tagatose 1,6-biphosphate + UDP in the cytosol. UT6PT, encoded by CLOINNGCF_964249565_16165.
- Beta D-Galactose => D-Galactose in the cytosol. Aldose 1-epimerase (galactose) (EC 5.1.3.3), encoded by CLOINNGCF_964249565_08870 or CLOINNGCF_964249565_18040.
- Alpha-D-Galactose 1-phosphate + H+ + UTP <=> Diphosphate + UDPgalactose in the cytosol. Galactose 1 phosphate uridylyltransferase (EC 2.7.7.10, 2.7.7.64), no gene assigned.

Genes: CLOINNGCF_964249565_16165, CLOINNGCF_964249565_16890, CLOINNGCF_964249565_08870, CLOINNGCF_964249565_18040, CLOINNGCF_964249565_14890

Subsystem: Galactose metabolism